Transport, ABC system in an organism or community that the file does not name
Subsystem of SRR9205944.asm1 (Gibbons-Lab/2021_microbiome_course_data), a genome-scale metabolic model of an organism or community that the file does not name. It holds 7 reactions and 6 genes.
The model file names no subsystems; reactions are grouped by the subsystem or pathway that their identifiers have in BiGG, VMH, KEGG or MetaCyc, so a group may be only a fragment of its pathway.

reaction | equation | compartment | EC | gene rule | PMID
GABA transport via ABC system  periplasm | 4-Aminobutanoate [periplasm] + ATP [cytosol] + H2O [cytosol] => 4-Aminobutanoate [cytosol] + ADP [cytosol] + H+ [cytosol] + Phosphate [cytosol] | several | - | k141_10_6 | -
L Alaninylglutamate  LalaLglu  transport via ABC system  periplasm | L-alanine-L-glutamate [periplasm] + ATP [cytosol] + H2O [cytosol] => L-alanine-L-glutamate [cytosol] + ADP [cytosol] + H+ [cytosol] + Phosphate [cytosol] | several | - | k141_36_138 | -
Carnosine transport via ABC system  periplasm | ATP [cytosol] + L-Carnosine [periplasm] + H2O [cytosol] => ADP [cytosol] + L-Carnosine [cytosol] + H+ [cytosol] + Phosphate [cytosol] | several | - | k141_36_138 | -
Phenylacetaldehyde transport via ABC system  periplasm | ATP [cytosol] + H2O [cytosol] + Phenylacetaldehyde [periplasm] => ADP [cytosol] + H+ [cytosol] + Phenylacetaldehyde [cytosol] + Phosphate [cytosol] | several | - | k141_118_28 | -
Phenyl ethylamine transport via ABC system  periplasm | ATP [cytosol] + H2O [cytosol] + Phenethylamine [periplasm] => ADP [cytosol] + H+ [cytosol] + Phenethylamine [cytosol] + Phosphate [cytosol] | several | - | k141_118_28 | -
Siroheme transport via ABC system  periplasm to cytosol | ATP [cytosol] + H2O [cytosol] + Siroheme [periplasm] => ADP [cytosol] + H+ [cytosol] + Phosphate [cytosol] + Siroheme [cytosol] | several | - | k141_131_263 and k141_41_87 | -
Urea transport via ABC system (periplasm) | ATP [cytosol] + H2O [cytosol] + Urea [periplasm] => ADP [cytosol] + H+ [cytosol] + Phosphate [cytosol] + Urea [cytosol] | several | - | k141_41_34 | -

Genes: k141_10_6, k141_36_138, k141_118_28, k141_131_263, k141_41_87, k141_41_34